One subsystem of Photobacterium_sp_A22_bc66_testmultiplegenomes (TheMEMOLab/SalmonMicrobialGenomeAtlas_SMGA), a genome-scale metabolic model of an organism or community that the file does not name: 23 reactions and 48 genes.

1. aldehyde dehydrogenase (aminoacetaldehyde, nad[c])
   Aminoacetaldehyde + Water + Nicotinamide adenine dinucleotide <=> Glycine + 2 proton + Nicotinamide adenine dinucleotide - reduced  (cytosol)
   Genes: Photobacterium_sp._A22_bc66__testmultiplegenomes.RAST.CDS.5138 or Photobacterium_sp._A22_bc66__testmultiplegenomes.RAST.CDS.3925 or Photobacterium_sp._A22_bc66__testmultiplegenomes.RAST.CDS.2752 or Photobacterium_sp._A22_bc66__testmultiplegenomes.RAST.CDS.2753 or Photobacterium_sp._A22_bc66__testmultiplegenomes.RAST.CDS.2026 or Photobacterium_sp._A22_bc66__testmultiplegenomes.RAST.CDS.448

2. acetaldehyde dehydrogenase (acetylating), EC 1.2.1.10
   Acetaldehyde + Coenzyme A + Nicotinamide adenine dinucleotide <=> Acetyl-CoA + proton + Nicotinamide adenine dinucleotide - reduced  (cytosol)
   Genes: (Photobacterium_sp._A22_bc66__testmultiplegenomes.RAST.CDS.3926 or Photobacterium_sp._A22_bc66__testmultiplegenomes.RAST.CDS.1445 or Photobacterium_sp._A22_bc66__testmultiplegenomes.RAST.CDS.5395 or Photobacterium_sp._A22_bc66__testmultiplegenomes.RAST.CDS.5139 or Photobacterium_sp._A22_bc66__testmultiplegenomes.RAST.CDS.2926) or Photobacterium_sp._A22_bc66__testmultiplegenomes.RAST.CDS.2926

3. Acetyl-CoA:carbon-dioxide ligase (ADP-forming)
   Acetyl-CoA + Carboxybiotin-carboxyl-carrier protein => Holocarboxylase (biotin covalent bound to Lys residue of apoC) + Malonyl-CoA  (cytosol)
   Genes: Photobacterium_sp._A22_bc66__testmultiplegenomes.RAST.CDS.1018 and Photobacterium_sp._A22_bc66__testmultiplegenomes.RAST.CDS.1305

4. Pyruvate-flavodoxin oxidoreductase (EC 1.2.7.-)
   Acetyl-CoA + Carbon dioxide + Reduced ferredoxin <=> Coenzyme A + Oxidized ferredoxin + proton + Pyruvate  (cytosol)
   Genes: Photobacterium_sp._A22_bc66__testmultiplegenomes.RAST.CDS.1964

5. 2-aceto-2-hydroxybutanoate synthase, EC 2.2.1.6
   2-Oxobutanoate + proton + Pyruvate => (S)-2-Aceto-2-hydroxybutanoate + Carbon dioxide  (cytosol)
   Genes: (Photobacterium_sp._A22_bc66__testmultiplegenomes.RAST.CDS.16 or Photobacterium_sp._A22_bc66__testmultiplegenomes.RAST.CDS.17 or Photobacterium_sp._A22_bc66__testmultiplegenomes.RAST.CDS.347) or (Photobacterium_sp._A22_bc66__testmultiplegenomes.RAST.CDS.348 or Photobacterium_sp._A22_bc66__testmultiplegenomes.RAST.CDS.15)

6. D-Lactate Dehydrogenase, EC 1.1.1.28
   D-lactate + Nicotinamide adenine dinucleotide <=> proton + Nicotinamide adenine dinucleotide - reduced + Pyruvate  (cytosol)
   Genes: Photobacterium_sp._A22_bc66__testmultiplegenomes.RAST.CDS.2815

7. pyruvate dehydrogenase, EC 1.2.1, 1.2.1.51, 1.2.4.1
   Coenzyme A + Nicotinamide adenine dinucleotide + Pyruvate => Acetyl-CoA + Carbon dioxide + Nicotinamide adenine dinucleotide - reduced  (cytosol)
   Genes: Photobacterium_sp._A22_bc66__testmultiplegenomes.RAST.CDS.610 or Photobacterium_sp._A22_bc66__testmultiplegenomes.RAST.CDS.804 or Photobacterium_sp._A22_bc66__testmultiplegenomes.RAST.CDS.806 or (Photobacterium_sp._A22_bc66__testmultiplegenomes.RAST.CDS.3810 or Photobacterium_sp._A22_bc66__testmultiplegenomes.RAST.CDS.805)

8. phosphotransacetylase, EC 2.3.1.8
   Acetyl-CoA + hydrogenphosphate <=> Acetyl phosphate + Coenzyme A  (cytosol)
   Genes: Photobacterium_sp._A22_bc66__testmultiplegenomes.RAST.CDS.1136

9. acetate kinase, EC 2.7.2.1, 2.7.2.15
   Acetate + ATP <=> Acetyl phosphate + ADP  (cytosol)
   Genes: Photobacterium_sp._A22_bc66__testmultiplegenomes.RAST.CDS.4627 or Photobacterium_sp._A22_bc66__testmultiplegenomes.RAST.CDS.1137

10. acylphosphatase (2), EC 3.6.1.7
   Acetyl phosphate + Water => Acetate + proton + hydrogenphosphate  (cytosol)
   Genes: Photobacterium_sp._A22_bc66__testmultiplegenomes.RAST.CDS.1821 or Photobacterium_sp._A22_bc66__testmultiplegenomes.RAST.CDS.1277

11. pyruvate formate lyase, EC 2.3.1.54
   Coenzyme A + Pyruvate => Acetyl-CoA + Formate  (cytosol)
   Genes: Photobacterium_sp._A22_bc66__testmultiplegenomes.RAST.CDS.1169

12. Formate-hydrogen lyase
   Formate + proton => Carbon dioxide + Hydrogen  (cytosol)
   Genes: Photobacterium_sp._A22_bc66__testmultiplegenomes.RAST.CDS.1264 or Photobacterium_sp._A22_bc66__testmultiplegenomes.RAST.CDS.1266 or Photobacterium_sp._A22_bc66__testmultiplegenomes.RAST.CDS.1265 or Photobacterium_sp._A22_bc66__testmultiplegenomes.RAST.CDS.1267

13. alcohol dehydrogenase (glycerol), EC 1.1.1.21, 1.1.1.72
   D-Glyceraldehyde + proton + Nicotinamide adenine dinucleotide - reduced <=> Glycerol + Nicotinamide adenine dinucleotide  (cytosol)
   Genes: Photobacterium_sp._A22_bc66__testmultiplegenomes.RAST.CDS.3926 or Photobacterium_sp._A22_bc66__testmultiplegenomes.RAST.CDS.2926 or Photobacterium_sp._A22_bc66__testmultiplegenomes.RAST.CDS.1445 or Photobacterium_sp._A22_bc66__testmultiplegenomes.RAST.CDS.5395 or Photobacterium_sp._A22_bc66__testmultiplegenomes.RAST.CDS.5139

14. alcohol dehydrogenase Propanal
   proton + Nicotinamide adenine dinucleotide - reduced + Propanal <=> Nicotinamide adenine dinucleotide + 1-Propanol  (cytosol)
   Genes: Photobacterium_sp._A22_bc66__testmultiplegenomes.RAST.CDS.5395 or Photobacterium_sp._A22_bc66__testmultiplegenomes.RAST.CDS.5139 or Photobacterium_sp._A22_bc66__testmultiplegenomes.RAST.CDS.1445 or Photobacterium_sp._A22_bc66__testmultiplegenomes.RAST.CDS.2926 or Photobacterium_sp._A22_bc66__testmultiplegenomes.RAST.CDS.3926

15. Lactaldehyde Dehydrogenase, EC 1.2.1.22
   Water + (S)-lactaldehyde + Nicotinamide adenine dinucleotide => 2 proton + L-lactate + Nicotinamide adenine dinucleotide - reduced  (cytosol)
   Genes: Photobacterium_sp._A22_bc66__testmultiplegenomes.RAST.CDS.511

16. Malic Enzyme (NADP), EC 1.1.1.40
   L-malate + Nicotinamide adenine dinucleotide phosphate => Carbon dioxide + Nicotinamide adenine dinucleotide phosphate - reduced + Pyruvate  (cytosol)
   Genes: Photobacterium_sp._A22_bc66__testmultiplegenomes.RAST.CDS.594

17. phosphoenolpyruvate carboxylase, reversible
   proton + Oxaloacetate + hydrogenphosphate <=> Carbon dioxide + Water + Phosphoenolpyruvate  (cytosol)
   Genes: Photobacterium_sp._A22_bc66__testmultiplegenomes.RAST.CDS.601

18. Dihydroxyacetone phosphotransferase, EC 2.7.1.121
   glycerone + Phosphoenolpyruvate => Dihydroxyacetone phosphate + Pyruvate  (cytosol)
   Genes: Photobacterium_sp._A22_bc66__testmultiplegenomes.RAST.CDS.3155 or Photobacterium_sp._A22_bc66__testmultiplegenomes.RAST.CDS.4491 or Photobacterium_sp._A22_bc66__testmultiplegenomes.RAST.CDS.4491 or Photobacterium_sp._A22_bc66__testmultiplegenomes.RAST.CDS.4490 or Photobacterium_sp._A22_bc66__testmultiplegenomes.RAST.CDS.4491 or Photobacterium_sp._A22_bc66__testmultiplegenomes.RAST.CDS.4489 or Photobacterium_sp._A22_bc66__testmultiplegenomes.RAST.CDS.4491

19. Methylglyoxal Synthase, EC 4.2.3.3
   Dihydroxyacetone phosphate => methylglyoxal + hydrogenphosphate  (cytosol)
   Genes: Photobacterium_sp._A22_bc66__testmultiplegenomes.RAST.CDS.2790

20. Aldose Reductase (Methylglyoxal), EC 1.1.1, 1.1.1.-
   proton + methylglyoxal + Nicotinamide adenine dinucleotide phosphate - reduced => hydroxyacetone + Nicotinamide adenine dinucleotide phosphate  (cytosol)
   Genes: Photobacterium_sp._A22_bc66__testmultiplegenomes.RAST.CDS.1160

21. Lactoylglutathione Lyase, EC 4.4.1.5
   Reduced glutathione + methylglyoxal => (R)-S-lactoylglutathionate(1-)  (cytosol)
   Genes: Photobacterium_sp._A22_bc66__testmultiplegenomes.RAST.CDS.3790 or Photobacterium_sp._A22_bc66__testmultiplegenomes.RAST.CDS.2567 or Photobacterium_sp._A22_bc66__testmultiplegenomes.RAST.CDS.1403

22. Hydroxyacylglutathione Hydrolase, EC 3.1.2.6
   Water + (R)-S-lactoylglutathionate(1-) => Reduced glutathione + proton + D-lactate  (cytosol)
   Genes: Photobacterium_sp._A22_bc66__testmultiplegenomes.RAST.CDS.1043

23. D-lactate dehydrogenase
   D-lactate + Ubiquinone-8 => Pyruvate + Ubiquinol-8  (cytosol)
   Genes: Photobacterium_sp._A22_bc66__testmultiplegenomes.RAST.CDS.2815

Genes: Photobacterium_sp._A22_bc66__testmultiplegenomes.RAST.CDS.5138, Photobacterium_sp._A22_bc66__testmultiplegenomes.RAST.CDS.3925, Photobacterium_sp._A22_bc66__testmultiplegenomes.RAST.CDS.2752, Photobacterium_sp._A22_bc66__testmultiplegenomes.RAST.CDS.2753, Photobacterium_sp._A22_bc66__testmultiplegenomes.RAST.CDS.2026, Photobacterium_sp._A22_bc66__testmultiplegenomes.RAST.CDS.448, Photobacterium_sp._A22_bc66__testmultiplegenomes.RAST.CDS.3926, Photobacterium_sp._A22_bc66__testmultiplegenomes.RAST.CDS.1445, Photobacterium_sp._A22_bc66__testmultiplegenomes.RAST.CDS.5395, Photobacterium_sp._A22_bc66__testmultiplegenomes.RAST.CDS.5139, Photobacterium_sp._A22_bc66__testmultiplegenomes.RAST.CDS.2926, Photobacterium_sp._A22_bc66__testmultiplegenomes.RAST.CDS.1018, Photobacterium_sp._A22_bc66__testmultiplegenomes.RAST.CDS.1305, Photobacterium_sp._A22_bc66__testmultiplegenomes.RAST.CDS.16, Photobacterium_sp._A22_bc66__testmultiplegenomes.RAST.CDS.17, Photobacterium_sp._A22_bc66__testmultiplegenomes.RAST.CDS.347, Photobacterium_sp._A22_bc66__testmultiplegenomes.RAST.CDS.348, Photobacterium_sp._A22_bc66__testmultiplegenomes.RAST.CDS.15, Photobacterium_sp._A22_bc66__testmultiplegenomes.RAST.CDS.4627, Photobacterium_sp._A22_bc66__testmultiplegenomes.RAST.CDS.1137, Photobacterium_sp._A22_bc66__testmultiplegenomes.RAST.CDS.1821, Photobacterium_sp._A22_bc66__testmultiplegenomes.RAST.CDS.1277, Photobacterium_sp._A22_bc66__testmultiplegenomes.RAST.CDS.1160, Photobacterium_sp._A22_bc66__testmultiplegenomes.RAST.CDS.3155, Photobacterium_sp._A22_bc66__testmultiplegenomes.RAST.CDS.4491, Photobacterium_sp._A22_bc66__testmultiplegenomes.RAST.CDS.4490, Photobacterium_sp._A22_bc66__testmultiplegenomes.RAST.CDS.4489, Photobacterium_sp._A22_bc66__testmultiplegenomes.RAST.CDS.1264, Photobacterium_sp._A22_bc66__testmultiplegenomes.RAST.CDS.1266, Photobacterium_sp._A22_bc66__testmultiplegenomes.RAST.CDS.1265, Photobacterium_sp._A22_bc66__testmultiplegenomes.RAST.CDS.1267, Photobacterium_sp._A22_bc66__testmultiplegenomes.RAST.CDS.1043, Photobacterium_sp._A22_bc66__testmultiplegenomes.RAST.CDS.511, Photobacterium_sp._A22_bc66__testmultiplegenomes.RAST.CDS.2815, Photobacterium_sp._A22_bc66__testmultiplegenomes.RAST.CDS.3790, Photobacterium_sp._A22_bc66__testmultiplegenomes.RAST.CDS.2567, Photobacterium_sp._A22_bc66__testmultiplegenomes.RAST.CDS.1403, Photobacterium_sp._A22_bc66__testmultiplegenomes.RAST.CDS.594, Photobacterium_sp._A22_bc66__testmultiplegenomes.RAST.CDS.2790, Photobacterium_sp._A22_bc66__testmultiplegenomes.RAST.CDS.610, Photobacterium_sp._A22_bc66__testmultiplegenomes.RAST.CDS.804, Photobacterium_sp._A22_bc66__testmultiplegenomes.RAST.CDS.806, Photobacterium_sp._A22_bc66__testmultiplegenomes.RAST.CDS.3810, Photobacterium_sp._A22_bc66__testmultiplegenomes.RAST.CDS.805, Photobacterium_sp._A22_bc66__testmultiplegenomes.RAST.CDS.1169, Photobacterium_sp._A22_bc66__testmultiplegenomes.RAST.CDS.1964, Photobacterium_sp._A22_bc66__testmultiplegenomes.RAST.CDS.601, Photobacterium_sp._A22_bc66__testmultiplegenomes.RAST.CDS.1136

Subsystem: Pyruvate metabolism